Inorganic Ion Transport and Metabolism in Corynebacterium glutamicum ATCC 13032
Subsystem of iCW773 (notblank/sys-Bio-Cobra), a genome-scale metabolic model of Corynebacterium glutamicum ATCC 13032. It holds 34 reactions and 52 genes.
The model file names no subsystems; reactions are grouped by the subsystem or pathway that their identifiers have in BiGG, VMH, KEGG or MetaCyc, so a group may be only a fragment of its pathway.

- ATP [cytosol] + Co2+ [extracellular space] + H2O [cytosol] -> ADP [cytosol] + Co2+ [cytosol] + H+ [cytosol] + Phosphate [cytosol]. Cobalt (Co+2) ABC transporter, encoded by cg0080 or cg0622 or cg0623.
- Co2+ [extracellular space] -> Co2+ [cytosol]. cobalt transport in via permease (no H+), encoded by cg1623.
- Hydrogen cyanide + Thiosulfate -> H+ + Sulfite + Thiocyanate in the cytosol. Cyanide sulfurtransferase (EC 2.8.1.1), encoded by cg0803 or cg1613 or cg3074 or cg0073 or cg0074. Closed in the default model.
- Reduced FMN + Isethionic acid + O2 -> FMN + Glycolaldehyde + H2O + H+ + Sulfite in the cytosol. FMNH2-dependent monooxygenase (EC 1.14.14.5), encoded by cg3256. Closed in the default model.
- ATP [cytosol] + Fe3+ [extracellular space] + H2O [cytosol] -> ADP [cytosol] + Fe3+ [cytosol] + H+ [cytosol] + Phosphate [cytosol]. iron (III) transport via ABC system (EC 3.6.3.30), encoded by cg0405 or cg0467 or cg0468 or cg0469 or cg0052 or cg0053.
- 2 H+ [cytosol] + magnesium [extracellular space] <-> 2 H+ [extracellular space] + magnesium [cytosol]. magnesium (Mg+2) transport in/out via proton antiport, encoded by cg1276 or cg0275.
- ATP [cytosol] + H2O [cytosol] + magnesium [extracellular space] -> ADP [cytosol] + H+ [cytosol] + magnesium [cytosol] + Phosphate [cytosol]. Magnesium (Mg+2) ABC transporter (ubtake) (EC 3.6.3.2), no gene assigned.
- Mn2+ [extracellular space] -> Mn2+ [cytosol]. manganese transport in via permease (no H+), encoded by cg1623.
- 3 H+ [extracellular space] + 2 Sodium [cytosol] -> 3 H+ [cytosol] + 2 Sodium [extracellular space]. sodium proton antiporter (H:NA is 1.5), encoded by cg3024 or cg3025 or cg3026 or cg3027 or cg3028 or cg3029.
- 2 H+ [extracellular space] + Sodium [cytosol] -> 2 H+ [cytosol] + Sodium [extracellular space]. sodium proton antiporter (H:NA is 2), encoded by cg3024 or cg3025 or cg3026 or cg3027 or cg3028 or cg3029.
- H+ [extracellular space] + Sodium [cytosol] -> H+ [cytosol] + Sodium [extracellular space]. sodium transport out via proton antiport, encoded by cg1419.
- Ammonium [extracellular space] -> Ammonium [cytosol]. ammonia reversible transport, encoded by cg2261 and cg1785.
- nickel [extracellular space] -> nickel [cytosol]. nickel (+2) transport in via permease (no H+), no gene assigned.
- ATP [cytosol] + H2O [cytosol] + nickel [extracellular space] -> ADP [cytosol] + H+ [cytosol] + nickel [cytosol] + Phosphate [cytosol]. nickel transport via ABC system (uptake) (EC 3.6.3.24), no gene assigned.
- O2 [extracellular space] -> O2 [cytosol]. o2 transport via diffusion, no gene assigned.
- H+ [extracellular space] + Phosphate [extracellular space] <-> H+ [cytosol] + Phosphate [cytosol]. phosphate reversible transport via symport, encoded by cg0545.
- ATP [cytosol] + H2O [cytosol] + Phosphate [extracellular space] -> ADP [cytosol] + H+ [cytosol] + 2 Phosphate [cytosol]. phosphate transport via ABC system (uptake) (EC 3.6.3.27), encoded by cg2843 or cg2844 or cg2845 or cg2846.
- ATP [cytosol] + H2O [cytosol] + Sulfate [extracellular space] -> ADP [cytosol] + H+ [cytosol] + Phosphate [cytosol] + Sulfate [cytosol]. sulfate transport via ABC system (EC 3.6.3.25), encoded by cg0262 or cg0263.
- Cadmium [extracellular space] -> Cadmium [cytosol]. cadmium (+2) transport in via permease (no H+), encoded by cg1623. Closed in the default model.
- Cu2+ [extracellular space] -> Cu2+ [cytosol]. copper transport in via permease (no H+), encoded by cg0464.
- Fe2+ [extracellular space] -> Fe2+ [cytosol]. iron (+2) transport in via permease (no H+), encoded by cg0054 or cg1623.
- 4 Fe2+ + 4 H+ + O2 -> 4 Fe3+ + 2 H2O in the cytosol. ferroxidase (EC 1.16.3.1), encoded by cg2782.
- 2 Chloride [extracellular space] -> 2 Chloride [cytosol]. chloride transport out via proton antiport (2:1), no gene assigned.
- Calcium [cytosol] + H+ [extracellular space] -> Calcium [extracellular space] + H+ [cytosol]. calcium (Ca+2) transport out via proton antiport, encoded by cg1231.
- Calcium [extracellular space] + Sodium [cytosol] -> Calcium [cytosol] + Sodium [extracellular space]. calcium / sodium antiporter (1:1), encoded by cg0321 or cg0322 or cg0323 or cg0324 or cg0325.
- ATP [cytosol] + H2O [cytosol] + potassium [extracellular space] -> ADP [cytosol] + H+ [cytosol] + potassium [cytosol] + Phosphate [cytosol]. Potassium ABC transporter (EC 3.6.3.10, 3.6.3.12), encoded by cg0887 or cg3084 or cg3195.
- H+ [extracellular space] + potassium [cytosol] -> H+ [cytosol] + potassium [extracellular space]. potassium transport out via proton antiport, encoded by cg0817.
- H+ [extracellular space] + potassium [extracellular space] -> H+ [cytosol] + potassium [cytosol]. potassium transport in via proton symport, encoded by cg0817.
- H+ [extracellular space] + Nitrite [extracellular space] -> H+ [cytosol] + Nitrite [cytosol]. nitrite transport in via proton symport, reversible, no gene assigned.
- Nitrite [cytosol] + Nitrate [extracellular space] -> Nitrite [extracellular space] + Nitrate [cytosol]. nitrate transport in via nitrite antiport, encoded by cg1345.
- ATP [cytosol] + H2O [cytosol] + Zinc [cytosol] -> ADP [cytosol] + H+ [cytosol] + Phosphate [cytosol] + Zinc [extracellular space]. Zinc (Zn+2) ABC transporter, efflux (EC 3.6.3.5), encoded by cg0042 or cg0043 or cg2911 or cg2912.
- Zinc [extracellular space] -> Zinc [cytosol]. zinc transport in via permease (no H+), no gene assigned.
- H+ [extracellular space] + Zinc [cytosol] -> H+ [cytosol] + Zinc [extracellular space]. zinc (Zn+2) transport out via proton antiport, encoded by cg1623.
- ATP [cytosol] + H2O [cytosol] + Zinc [extracellular space] -> ADP [cytosol] + H+ [cytosol] + Phosphate [cytosol] + Zinc [cytosol]. zinc (Zn+2) transport via ABC system (EC 3.6.3.5), no gene assigned.